Aminosugar metabolism in an organism or community that the file does not name
Subsystem of panAcinetobacter_radioresistens (opencobra/cobratoolbox), a genome-scale metabolic model of an organism or community that the file does not name. It holds 8 reactions and 9 genes.

reaction | equation | compartment | EC | gene rule | PMID
N-acetylmannosamine 6-phosphate epimerase | N-acetyl-D-mannosamine 6-phosphate(2-) <-> N-acetyl-D-glucosamine 6-phosphate(2-) | cytosol | 5.1.3.9 | g.31202.CDS.1487 | -
Glutamine-Fructose-6-Phosphate Transaminase | D-Fructose 6-phosphate + L-glutamine -> D-Glucosamine 6-phosphate + L-glutamate | cytosol | 2.6.1.16 | 1217674.3.peg.1679 | -
UDP-N-Acetylglucosamine Diphosphorylase | N-Acetyl-D-glucosamine 1-phosphate + H+ + UTP -> Diphosphate + UDP-N-acetyl-alpha-D-glucosamine(2-) | cytosol | 2.7.7.23 | 1217674.3.peg.1680 | -
UDP-N-acetylglucosamine 2-epimerase | UDP-N-acetyl-alpha-D-glucosamine(2-) <-> UDP-N-acetyl-D-mannosamine | cytosol | 5.1.3.14 | g.31202.CDS.343 | -
UDP-N-acetyl-D-glucosamine 2-epimerase (Hydrolysis) | H2O + UDP-N-acetyl-alpha-D-glucosamine(2-) <-> N-acetyl-D-mannosamine + H+ + UDP | cytosol | 3.2.1.183, 5.1.3.14, 5.1.3.7 | g.31202.CDS.343 | -
UDP-N-Acetylglucosamine 4-Epimerase | UDP-N-acetyl-alpha-D-glucosamine(2-) <-> UDP-N-acetyl-D-galactosamine(2-) | cytosol | 5.1.3.2, 5.1.3.7 | g.31202.CDS.1610 or g.31202.CDS.1126 or g.31202.CDS.826 | -
UDP-N-acetylglucosamine acyltransferase | (R)-3-Hydroxytetradecanoyl-[acyl-carrier protein] + UDP-N-acetyl-alpha-D-glucosamine(2-) <-> acyl carrier protein + UDP-3-O-(3-hydroxytetradecanoyl)-N-acetylglucosamine | cytosol | 2.3.1.129 | g.31202.CDS.43 | -
UDP-N-acetylglucosamine 1-carboxyvinyltransferase (EC 2.5.1.7) | Phosphoenolpyruvate + UDP-N-acetyl-alpha-D-glucosamine(2-) <-> phosphate + UDP-N-acetyl-3-O-(1-carboxyvinyl)-D-glucosamine | cytosol | 2.5.1.7 | g.31202.CDS.2892 | -